L-tryptophan biosynthesis in an organism or community that the file does not name
Subsystem of filtered-Reactions.tbl (DriesClose/Validation-PaRMMoSaHN), a genome-scale metabolic model of an organism or community that the file does not name. It holds 6 reactions and 8 genes.

1. L-serine hydro-lyase (adding indole; L-tryptophan-forming) (rxn00474_c0), EC 4.2.1.20
   L-Serine + indol → H2O + L-Tryptophan  (cytosol)
   Genes: KDHFCO_05460 and KDHFCO_05465

2. chorismate pyruvate-lyase (amino-accepting; anthranilate-forming) (rxn00726_c0), EC 4.1.3.27
   NH3 + Chorismate → H2O + H+ + Pyruvate + Anthranilate  (cytosol)
   Genes: KDHFCO_05410 and KDHFCO_06030

3. N-(5-Phospho-D-ribosyl)anthranilate:pyrophosphate phosphoribosyl-transferase (rxn00791_c0), EC 2.4.2.18
   PRPP + Anthranilate → PPi + H+ + N-5-phosphoribosyl-anthranilate  (cytosol)
   Genes: KDHFCO_05415 or KDHFCO_05420

4. N-(5-Phospho-beta-D-ribosyl)anthranilate ketol-isomerase (rxn02508_c0), EC 5.3.1.24
   N-5-phosphoribosyl-anthranilate ⇌ 1-(2-carboxyphenylamino)-1-deoxyribulose 5-phosphate  (cytosol)
   Genes: KDHFCO_06760

5. 1-(2-Carboxyphenylamino)-1-deoxy-D-ribulose-5-phosphate carboxy-lyase(cyclizing) (rxn02507_c0), EC 4.1.1.48
   H+ + 1-(2-carboxyphenylamino)-1-deoxyribulose 5-phosphate → H2O + CO2 + Indoleglycerol phosphate  (cytosol)
   Genes: KDHFCO_05445

6. Chorismate pyruvate-lyase (amino-accepting) (rxn00727_c0), EC 4.1.3.27
   L-Glutamine + Chorismate → H+ + Pyruvate + L-Glutamate + Anthranilate  (cytosol)
   Genes: KDHFCO_05410 and KDHFCO_06030